AGORA2 Streptococcus agalactiae GB00933: Terpenoid backbone biosynthesis
Organism: Streptococcus agalactiae GB00933
9 reactions and 7 genes.

reaction | equation | compartment | EC | gene rule | PMID
geranylgeranyltranstransferase | 2-trans,6-trans,10-trans-geranylgeranyl diphosphate(3-) + Isopentenyl diphosphate → all-trans-Pentaprenyl diphosphate + Diphosphate | cytosol | 2.5.1.81 | SAG0364_RS117580 | -
trans-pentaprenyltranstransferase | Isopentenyl diphosphate + all-trans-Pentaprenyl diphosphate → all-trans-Hexaprenyl diphosphate + Diphosphate | cytosol | 2.5.1.90 | SAG0364_RS117580 | -
trans-hexaprenyltranstransferase | all-trans-Hexaprenyl diphosphate + Isopentenyl diphosphate → all-trans-Heptaprenyl diphosphate + Diphosphate | cytosol | 2.5.1.30 | SAG0364_RS117580 and unknown gene | -
all-trans-Heptaprenyltransferase | all-trans-Heptaprenyl diphosphate + Isopentenyl diphosphate → all-trans-Octaprenyl diphosphate + Diphosphate | cytosol | 2.5.1.90 | - | -
dimethylallyl-diphosphate:leachianone-G 2-dimethylallyltransferase | Dimethylallyl diphosphate + Leachianone G ⇌ Diphosphate + Sophoraflavanone G | cytosol | - | SAG0364_RS112105 | -
2-C-methyl-D-erythritol 4-phosphate cytidylyltransferase | 2-C-methyl-D-erythritol 4-phosphate + CTP + proton → 4-(cytidine 5-diphospho)-2-C-methyl-D-erythritol + Diphosphate | cytosol | 2.7.7.60 | WP_001865311.1 or SAG0364_RS119380 | -
4-(cytidine 5-diphospho)-2-C-methyl-D-erythritol kinase | 4-(cytidine 5-diphospho)-2-C-methyl-D-erythritol + ATP → 2-phospho-4-(cytidine 5-diphospho)-2-C-methyl-D-erythritol + ADP + proton | cytosol | 2.7.1.148 | SAG0364_RS115700 | -
dimethylallyl-diphosphate:naringenin 8-dimethylallyltransferase | Dimethylallyl diphosphate + Naringenin ⇌ Flavaprenin + Diphosphate | cytosol | - | WP_000174549.1 | -
S-prenyl-L-cysteine:oxygen oxidoreductase | Water + O2 + Prenyl-L-cysteine → L-cysteine + Hydrogen peroxide + Prenal | cytosol | - | WP_000438899.1 | -